Vitamin B12 metabolism in Escherichia coli Xuzhou21
Subsystem of AGORA2 Escherichia coli Xuzhou21, a genome-scale metabolic model of Escherichia coli Xuzhou21, version 2.01. It holds 20 reactions and 13 genes.

1. adenosylcobinamide-phosphate synthase, EC 6.3.1.10
   adenosyl-cobyric acid + 1-Aminopropan-2-ol + ATP -> Adenosyl cobinamide + ADP + H+ + phosphate  (cytosol)
   Genes: 741093.3.1514.peg

2. Adenosyl cobinamide kinase, EC 2.7.1.156
   Adenosyl cobinamide + ATP -> Adenosyl cobinamide phosphate + ADP + H+  (cytosol)
   Genes: CDCO157_RS13970

3. Adenosyl cobinamide phosphate guanyltransferase, EC 2.7.1.156
   Adenosyl cobinamide phosphate + GTP + H+ -> Adenosine-GDP-cobinamide + Diphosphate  (cytosol)
   Genes: 741093.3.2761_35.peg

4. Adenosylcobalamin 5-phosphate synthase, EC 3.1.3.73
   Adenosine-GDP-cobinamide + N1-(alpha-D-ribosyl)-5,6-dimethylbenzimidazole -> Adenosylcobalamin + GMP + H+  (cytosol)
   Genes: 741093.3.2760_37.peg

5. cob(I)alamin adenosyltransferase, EC 2.5.1.17
   ATP + Cob(I)alamin + H+ <-> Adenosylcobalamin + triphosphate(5-)  (cytosol)

6. Cobinamide adenyltransferase, EC 2.5.1.17
   ATP + Cobinamide + H+ <-> Adenosyl cobinamide + triphosphate(5-)  (cytosol)
   Genes: CDCO157_RS09485 or CDCO157_RS03925

7. Adenosyl cobinamide kinase (GTP), EC 2.7.1.156
   Adenosyl cobinamide + GTP -> Adenosyl cobinamide phosphate + GDP + H+  (cytosol)
   Genes: CDCO157_RS13970

8. adenosylcobinamide-phosphate synthase, EC 6.3.1.10
   adenosyl-cobyric acid + D-1-Aminopropan-2-ol O-phosphate + ATP -> Adenosyl cobinamide phosphate + ADP + H+ + phosphate  (cytosol)
   Genes: 741093.3.1514.peg

9. precorrin-4 C11-methyltransferase, EC 2.1.1.133
   S-Adenosyl-L-methionine + cobalt-precorrin 4 -> S-Adenosyl-L-homocysteine + cobalt-precorrin 5 + H+  (cytosol)

10. S adenosyl L methionine precorrin 1 C methyltransferase
   S-Adenosyl-L-methionine + Precorrin 1 <-> S-Adenosyl-L-homocysteine + dihydrosirohydrochlorin  (cytosol)
   Genes: CDCO157_RS21515

11. S adenosyl L methionine uroporphyrinogen III C methyltransferase
   S-Adenosyl-L-methionine + Uroporphyrinogen III <-> S-Adenosyl-L-homocysteine + H+ + Precorrin 1  (cytosol)
   Genes: CDCO157_RS21515

12. sirohydrochlorin dehydrogenase (NAD), EC 1.3.1.76, 2.1.1.107
   dihydrosirohydrochlorin + NAD+ -> H+ + NADH + sirohydrochlorin  (cytosol)
   Genes: 741093.3.4257_1.peg or 741093.3.4257_1.peg

13. sirohydrochlorin ferrochelatase, EC 2.1.1.107, 1.3.1.76, 4.99.1.4
   Fe2+ + sirohydrochlorin -> 3 H+ + Siroheme  (cytosol)
   Genes: CDCO157_RS21515

14. precorrin-5 C1-methyltransferase, EC 2.1.1.-
   S-Adenosyl-L-methionine + cobalt-precorrin 5 + H2O -> Acetaldehyde + S-Adenosyl-L-homocysteine + cobalt-precorrin 6 + H+  (cytosol)

15. Oxygen Independent coproporphyrinogen-III oxidase, EC 1.3.99.22
   2 S-Adenosyl-L-methionine + Coproporphyrinogen III -> 2 CO2 + 2 5-Deoxyadenosine + 2 L-methionine + Protoporphyrinogen IX  (cytosol)
   Genes: CDCO157_RS24595

16. protoporphyrinogen oxidase (anaerobic), EC 1.3.3.4
   3 Fumarate + Protoporphyrinogen IX -> Protoporphyrin + 3 Succinate  (cytosol)
   Genes: CDCO157_RS24510

17. cob(II)yrinic acid a,c-diamide reductase, EC 1.16.8.1
   2 Cob(II)yrinate a,c diamide + NADH -> 2 Cob(I)yrinate a,c diamide + H+ + NAD+  (cytosol)

18. cob(I)yrinic acid a,c-diamide adenosyltransferase, EC 2.5.1.17
   ATP + Cob(I)yrinate a,c diamide + H+ -> Adenosyl cobyrinate diamide + triphosphate(5-)  (cytosol)
   Genes: 741093.3.1867_31.peg or 741093.3.779_31.peg

19. L threonine kinase, EC 2.7.1.177
   ATP + L-threonine -> ADP + H+ + L-Threonine O-3-phosphate  (cytosol)

20. alpha-ribazole 5-phosphate phosphatase, EC 3.1.3.-
   N1-(5-Phospho-alpha-D-ribosyl)-5,6-dimethylbenzimidazole + H2O -> phosphate + N1-(alpha-D-ribosyl)-5,6-dimethylbenzimidazole  (cytosol)
   Genes: CDCO157_RS03485

Genes: 741093.3.2761_35.peg, 741093.3.1514.peg, CDCO157_RS13970, 741093.3.2760_37.peg, CDCO157_RS09485, CDCO157_RS03925, CDCO157_RS24595, 741093.3.1867_31.peg, 741093.3.779_31.peg, CDCO157_RS21515, CDCO157_RS24510, CDCO157_RS03485, 741093.3.4257_1.peg